Cardiolipin Biosynthesis CL(18:1(9Z)/18:1(9Z)/18:1(9Z)/18:2(9Z,12Z)) (SMP0070938, PW071954)

Organism: Mus musculus
Category: Metabolic

Summary:
Cardiolipin (CL) is an important component of the inner mitochondrial membrane where it constitutes about 20% of the total lipid composition. It is essential for the optimal function of numerous enzymes that are involved in mitochondrial energy metabolism (Wikipedia). Cardiolipin biosynthesis occurs mainly in the mitochondria, but there also exists an alternative synthesis route for CDP-diacylglycerol that takes place in the endoplasmic reticulum. This second route may supplement this pathway. All membrane-localized enzymes are coloured dark green in the image. First, dihydroxyacetone phosphate (or glycerone phosphate) from glycolysis is used by the cytosolic enzyme glycerol-3-phosphate dehydrogenase [NAD(+)] to synthesize sn-glycerol 3-phosphate. Second, the mitochondrial outer membrane enzyme glycerol-3-phosphate acyltransferase esterifies an acyl-group to the sn-1 position of sn-glycerol 3-phosphate to form 1-acyl-sn-glycerol 3-phosphate (lysophosphatidic acid or LPA). Third, the enzyme 1-acyl-sn-glycerol-3-phosphate acyltransferase converts LPA into phosphatidic acid (PA or 1,2-diacyl-sn-glycerol 3-phosphate) by esterifying an acyl-group to the sn-2 position of the glycerol backbone. PA is then transferred to the inner mitochondrial membrane to continue cardiolipin synthesis. Fourth, magnesium-dependent phosphatidate cytidylyltransferase catalyzes the conversion of PA into CDP-diacylglycerol. Fifth, CDP-diacylglycerol--glycerol-3-phosphate 3-phosphatidyltransferase synthesizes phosphatidylglycerophosphate (PGP). Sixth, phosphatidylglycerophosphatase and protein-tyrosine phosphatase dephosphorylates PGP to form phosphatidylglycerol (PG). Last, cardiolipin synthase catalyzes the synthesis of cardiolipin by transferring a phosphatidyl group from a second CDP-diacylglycerol to PG. It requires a divalent metal cation cofactor.

Reactions:
1. NADH + Dihydroxyacetone phosphate + Hydrogen Ion => NAD + Glycerol 3-phosphate; catalyst: Glycerol-3-phosphate dehydrogenase [NAD(+)], cytoplasmic (Gpd1)
2. Oleoyl-CoA + Glycerol 3-phosphate => Coenzyme A + LPA(18:1(9Z)/0:0); catalyst: Glycerol-3-phosphate acyltransferase 1, mitochondrial (Gpam)
3. LPA(18:1(9Z)/0:0) + Oleoyl-CoA => Coenzyme A + PA(18:1(9Z)/18:1(9Z)); catalyst: 1-acyl-sn-glycerol-3-phosphate acyltransferase epsilon (Agpat5)
4. Transport: PA(18:1(9Z)/18:1(9Z)) [Mitochondrial Outer Membrane] => PA(18:1(9Z)/18:1(9Z)) [Mitochondrial Inner Membrane]
5. Cytidine triphosphate + PA(18:1(9Z)/18:1(9Z)) => CDP-DG(18:1(9Z)/18:1(9Z)) + Pyrophosphate; catalyst: Phosphatidate cytidylyltransferase 2 (Cds2); EC 2.7.7.41
6. CDP-DG(18:1(9Z)/18:1(9Z)) + Glycerol 3-phosphate => Cytidine monophosphate + PGP(18:1(9Z)/18:1(9Z)); catalyst: CDP-diacylglycerol--glycerol-3-phosphate 3-phosphatidyltransferase, mitochondrial (Pgs1); EC 2.7.8.5
7. Water + PGP(18:1(9Z)/18:1(9Z)) => PG(18:1(9Z)/18:1(9Z)) + Phosphate; catalyst: Phosphatidylglycerophosphatase and protein-tyrosine phosphatase 1 (Ptpmt1)
8. CDP-DG(18:1(9Z)/18:2(9Z,12Z)) + PG(18:1(9Z)/18:1(9Z)) => Cytidine monophosphate + CL(18:1(9Z)/18:1(9Z)/18:1(9Z)/18:2(9Z,12Z)); catalyst: Cardiolipin synthase (CMP-forming) (Crls1)

Linked pathways:
Glycolysis via Dihydroxyacetone phosphate

Proteins:
Glycerol-3-phosphate acyltransferase 1, mitochondrial (Gpam, Q61586); Phosphatidylglycerophosphatase and protein-tyrosine phosphatase 1 (Ptpmt1, Q66GT5); CDP-diacylglycerol--glycerol-3-phosphate 3-phosphatidyltransferase, mitochondrial (Pgs1, Q8BHF7); Phosphatidate cytidylyltransferase 2 (Cds2, Q99L43); 1-acyl-sn-glycerol-3-phosphate acyltransferase epsilon (Agpat5, Q9D1E8); Cardiolipin synthase (CMP-forming) (Crls1, Q80ZM8); Glycerol-3-phosphate dehydrogenase [NAD(+)], cytoplasmic (Gpd1, P13707)

Metabolites:
CDP-DG(18:1(9Z)/18:1(9Z)); CDP-DG(18:1(9Z)/18:2(9Z,12Z)); CL(18:1(9Z)/18:1(9Z)/18:1(9Z)/18:2(9Z,12Z)); Coenzyme A; Cytidine monophosphate; Cytidine triphosphate; Dihydroxyacetone phosphate; Glycerol 3-phosphate; Hydrogen Ion; LPA(18:1(9Z)/0:0); NAD; NADH; Oleoyl-CoA; PA(18:1(9Z)/18:1(9Z)); PG(18:1(9Z)/18:1(9Z)); PGP(18:1(9Z)/18:1(9Z)); Phosphate; Pyrophosphate; Water